ModelinRefCondition_thf_c (bgoli/cbmpy-dev): Methionine Metabolism
Organism: an organism or community that the file does not name
5 reactions.
The model file names no subsystems; reactions are grouped by the subsystem or pathway that their identifiers have in BiGG, VMH, KEGG or MetaCyc, so a group may be only a fragment of its pathway.

reaction | equation | compartment | EC | gene rule | PMID
HSERTA: homoserine O-trans-acetylase | Acetyl-CoA + L-Homoserine => Coenzyme A + O Acetyl L homoserine | cytosol | 2.3.1.31 | - | -
AHCi: adenosylhomocysteinase | H2O + S-Adenosyl-L-homocysteine => Adenosine + L-Homocysteine | cytosol | 3.3.1.1 | - | -
METS: methionine synthase irreversible | L-Homocysteine + 5-Methyltetrahydrofolate => H+ + 5,6,7,8-Tetrahydrofolate + L-Methionine | cytosol | 2.1.1.13 | - | -
METAT: methionine adenosyltransferase | ATP + H2O + L-Methionine => Diphosphate + Phosphate + S-Adenosyl-L-methionine | cytosol | 2.5.1.6 | - | -
CYSTL: cystathionine b-lyase | H2O + L-Cystathionine => Pyruvate + L-Homocysteine + Ammonium | cytosol | 4.4.1.8 | - | -